One subsystem of 598550.0 (lanl/friendlyNets), a genome-scale metabolic model of Pseudomonas sp. ICMP 17674: 8 reactions and 6 genes.
The model file names no subsystems; reactions are grouped by the subsystem or pathway that their identifiers have in BiGG, VMH, KEGG or MetaCyc, so a group may be only a fragment of its pathway.

1. Maltose alpha-D-glucosylmutase, EC 5.4.99.16
   Maltose ⇌ TRHL  (cytosol)
   Genes: WP_057959471.1

2. Maltose:phosphate 1-beta-D-glucosyltransferase, EC 2.4.1.8
   Phosphate + Maltose ⇌ beta-D-Glucose 1-phosphate + D-Glucose  (cytosol)
   Genes: WP_271043786.1

3. Amylomaltase (maltotetraose), EC 2.4.1.25, 2.4.1.8, 3.2.1.20
   Maltose + Maltotetraose ⇌ D-Glucose + Maltopentaose  (cytosol)
   Genes: WP_120733154.1

4. Amylomaltase (maltopentaose), EC 2.4.1.25, 2.4.1.8, 3.2.1.20
   Maltose + Maltopentaose ⇌ Maltohexaose + D-Glucose  (cytosol)
   Genes: WP_120733154.1

5. alpha,alpha-Trehalose-6-phosphate phosphoglucohydrolase, EC 3.2.1.122, 3.2.1.93
   Trehalose 6-phosphate + H2O ⇌ D-glucose-6-phosphate + D-Glucose  (cytosol)
   Genes: WP_057960557.1

6. Amylomaltase (maltotriose), EC 2.4.1.25, 2.4.1.8, 3.2.1.20
   Maltose + Amylotriose ⇌ D-Glucose + Maltotetraose  (cytosol)
   Genes: WP_120733154.1

7. CTP:alpha-D-glucose-1-phosphate cytidylyltransferase, EC 2.7.7.33
   CTP + Glucose-1-phosphate → PPi + CDP-glucose  (cytosol)
   Genes: WP_271044177.1

8. cellobiose glucohydrolase, EC 3.2.1.21, 3.2.1.74
   CELB + H2O → 2 D-Glucose  (cytosol)
   Genes: WP_057958758.1

Genes: WP_120733154.1, WP_057959471.1, WP_271043786.1, WP_057960557.1, WP_271044177.1, WP_057958758.1

Subsystem: Starch and sucrose metabolism